filtered-Reactions.tbl (DriesClose/Validation-PaRMMoSaHN): TCA cycle IV (2-oxoglutarate decarboxylase)
Organism: an organism or community that the file does not name
25 reactions and 8 genes.

- H2O + Acetyl-CoA + Oxaloacetate → H+ + CoA + Citrate in the cytosol. acetyl-CoA:oxaloacetate C-acetyltransferase (thioester-hydrolysing) (EC 2.3.3.3, 2.3.3.16, 2.3.3.1, 4.1.3.7), encoded by MAHDIM_06865.
- Citrate ⇌ Isocitrate in the cytosol. citrate hydroxymutase (EC 4.2.1.3, 4.2.1.4), encoded by MAHDIM_03775.
- NADP + Isocitrate → CO2 + 2-Oxoglutarate + NADPH in the cytosol. Isocitrate:NADP+ oxidoreductase (decarboxylating) (EC 1.1.1.42), encoded by MAHDIM_03780.
- H+ + 2-Oxoglutarate → CO2 + 4-Oxobutanoate in the cytosol. 2-Oxoglutarate carboxy-lyase (EC 4.1.1.71), encoded by MAHDIM_04405.
- H+ + 2-Oxoglutarate + Isochorismate → CO2 + Pyruvate + SHCHC in the cytosol. menaquinone biosynthesis protein-related (EC 4.1.1.71), encoded by MAHDIM_04405.
- NADP + Isocitrate ⇌ H+ + NADPH + Oxalosuccinate in the cytosol. Isocitrate:NADP+ oxidoreductase (decarboxylating) (EC 1.1.1.42), encoded by MAHDIM_03780.
- H+ + Oxalosuccinate → CO2 + 2-Oxoglutarate in the cytosol. oxalosuccinate carboxy-lyase (2-oxoglutarate-forming) (EC 1.1.1.42), encoded by MAHDIM_03780.
- NADP + D-threo-Isocitric acid ⇌ H+ + NADPH + Oxalosuccinate in the cytosol. Isocitrate:NADP+ oxidoreductase (EC 1.1.1.42), encoded by MAHDIM_03780.
- NADP + D-erythro-Isocitric acid ⇌ H+ + NADPH + Oxalosuccinate in the cytosol. Isocitrate:NADP+ oxidoreductase (EC 1.1.1.42), encoded by MAHDIM_03780.
- Isocitrate ⇌ H2O + cis-Aconitate in the cytosol. isocitrate hydro-lyase (cis-aconitate-forming) (EC 4.2.1.3, 4.2.1.4), encoded by MAHDIM_03775.
- Citrate ⇌ H2O + cis-Aconitate in the cytosol. citrate hydro-lyase (cis-aconitate-forming) (EC 4.2.1.3, 4.2.1.4), encoded by MAHDIM_03775.
- D-threo-Isocitric acid ⇌ H2O + cis-Aconitate in the cytosol. isocitrate hydro-lyase (cis-aconitate-forming) (EC 4.2.1.3, 4.2.1.4), encoded by MAHDIM_03775.
- D-erythro-Isocitric acid ⇌ H2O + cis-Aconitate in the cytosol. isocitrate hydro-lyase (cis-aconitate-forming) (EC 4.2.1.3, 4.2.1.4), encoded by MAHDIM_03775.
- Citrate ⇌ D-threo-Isocitric acid in the cytosol. citrate hydroxymutase (EC 4.2.1.3, 4.2.1.4), encoded by MAHDIM_03775.
- NADP + D-threo-Isocitric acid → CO2 + 2-Oxoglutarate + NADPH in the cytosol. Isocitrate:NADP+ oxidoreductase (decarboxylating) (EC 1.1.1.42), encoded by MAHDIM_03780.
- Citrate ⇌ D-erythro-Isocitric acid in the cytosol. citrate hydroxymutase (EC 4.2.1.3, 4.2.1.4), encoded by MAHDIM_03775.
- NADP + D-erythro-Isocitric acid → CO2 + 2-Oxoglutarate + NADPH in the cytosol. Isocitrate:NADP+ oxidoreductase (decarboxylating) (EC 1.1.1.42), encoded by MAHDIM_03780.
- CO2 + Succinatesemialdehyde-thiamindiphosphateanion → H+ + TPP + 2-Oxoglutarate in the cytosol. alpha-ketoglutarate decarboxylase (EC 4.1.1.71), encoded by MAHDIM_04405.
- L-Malate ⇌ H2O + Fumarate in the cytosol. (S)-malate hydro-lyase (fumarate-forming) (EC 4.2.1.2), no gene assigned.
- Fumarate + Menaquinol 8 → Succinate + Menaquinone 8 in the cytosol. fumarate reductase (EC 1.3.5.1), encoded by (MAHDIM_02485 or MAHDIM_07070 or MAHDIM_07075) and MAHDIM_06420.
- Succinate + Ubiquinone-8 → Fumarate + Ubiquinol-8 in the cytosol. fumarate reductase complex (i.e. FRD, involved in anaerobic respiration, repressed in aerobic respiration) (EC 1.3.5.1), no gene assigned.
- Fumarate + 2-Demethylmenaquinol 8 → Succinate + 2-Demethylmenaquinone 8 in the cytosol. fumarate reductase (EC 1.3.5.1), encoded by (MAHDIM_02485 or MAHDIM_07070 or MAHDIM_07075) and MAHDIM_06420.
- Succinate + Ubiquinone-6 → Fumarate + Ubiquinol-6 in the cytosol. Succinic dehydrogenase (EC 1.3.5.1), no gene assigned.
- Fumarate [cytosol] + mql7 [extracellular space] ⇌ Succinate [cytosol] + Menaquinone 7 [extracellular space]. succinate dehydrogenase (menaquinol 7:0 proton) (EC 1.3.5.1), encoded by (MAHDIM_02485 or MAHDIM_07070 or MAHDIM_07075) and MAHDIM_06420.
- Fumarate [cytosol] + methymenaquinol 7 [extracellular space] → Succinate [cytosol] + methylmenaquinone 7 [extracellular space]. succinate dehydrogenase (methylmenaquinol 7: 0proton) (EC 1.3.5.1), encoded by (MAHDIM_02485 or MAHDIM_07070 or MAHDIM_07075) and MAHDIM_06420.

Genes: MAHDIM_03780, MAHDIM_04405, MAHDIM_06865, MAHDIM_03775, MAHDIM_02485, MAHDIM_07070, MAHDIM_07075, MAHDIM_06420